AGORA2 Yersinia pseudotuberculosis B 6863: Terpenoid backbone biosynthesis
Organism: Yersinia pseudotuberculosis B 6863
19 reactions and 19 genes.

1. 1-deoxy-D-xylulose 5-phosphate synthase (DXPS), EC 4.1.3.37
   Glyceraldehyde 3-phosphate + H+ + Pyruvate → CO2 + 1-deoxy-D-xylulose 5-phosphate  (cytosol)
   Genes: 1286086.3.87.peg

2. 1-deoxy-D-xylulose reductoisomerase, reversible (DXPRIr), EC 1.1.1.267
   1-deoxy-D-xylulose 5-phosphate + H+ + NADPH ⇌ 2-C-methyl-D-erythritol 4-phosphate + NADP+  (cytosol)
   Genes: QZ04_RS11905 or WP_002212135.1

3. 2-C-methyl-D-erythritol 4-phosphate cytidylyltransferase (MEPCT), EC 2.7.7.60
   2-C-methyl-D-erythritol 4-phosphate + CTP + H+ → 4-(cytidine 5-diphospho)-2-C-methyl-D-erythritol + Diphosphate  (cytosol)
   Genes: QZ04_RS13000 or WP_038400374.1

4. 4-(cytidine 5-diphospho)-2-C-methyl-D-erythritol kinase (CDPMEK), EC 2.7.1.148
   4-(cytidine 5-diphospho)-2-C-methyl-D-erythritol + ATP → 2-phospho-4-(cytidine 5-diphospho)-2-C-methyl-D-erythritol + ADP + H+  (cytosol)
   Genes: QZ04_RS16385

5. 2-C-methyl-D-erythritol 2,4-cyclodiphosphate synthase (MECDPS), EC 4.6.1.12
   2-phospho-4-(cytidine 5-diphospho)-2-C-methyl-D-erythritol → 2-C-methyl-D-erythritol 2,4-cyclodiphosphate + CMP  (cytosol)
   Genes: QZ04_RS13005 or ispF [WP_002209392.1]

6. 2C-methyl-D-erythritol 2,4 cyclodiphosphate dehydratase (MECDPDH2), EC 1.17.7.1
   2-C-methyl-D-erythritol 2,4-cyclodiphosphate + NADH → 1-hydroxy-2-methyl-2-(E)-butenyl 4-diphosphate + H2O + NAD+  (cytosol)
   Genes: QZ04_RS07735

7. 1-hydroxy-2-methyl-2-(E)-butenyl 4-diphosphate reductase (dmpp) (DMPPS), EC 1.17.1.2
   1-hydroxy-2-methyl-2-(E)-butenyl 4-diphosphate + H+ + NADH → Dimethylallyl diphosphate + H2O + NAD+  (cytosol)
   Genes: QZ04_RS01510 or ispH [WP_011191701.1]

8. Dimethylallyl-diphosphate:aspulvinone-E dimethylallyltransferase (DMADPMAT)
   Aspulvinone E + 2 Dimethylallyl diphosphate ⇌ Aspulvinone H + 2 Diphosphate  (cytosol)
   Genes: QZ04_RS12725

9. 4-hydroxy-3-methylbut-2-enyl diphosphate reductase (NADP), reversible (DMPPS2r), EC 1.17.1.2
   1-hydroxy-2-methyl-2-(E)-butenyl 4-diphosphate + H+ + NADPH ⇌ Dimethylallyl diphosphate + H2O + NADP+  (cytosol)
   Genes: ispH [WP_011191701.1] or QZ04_RS01510

10. dimethylallyl-diphosphate:leachianone-G 2-dimethylallyltransferase (LCNGDMAT)
   Dimethylallyl diphosphate + Leachianone G ⇌ Diphosphate + Sophoraflavanone G  (cytosol)
   Genes: QZ04_RS05475 or WP_038825033.1

11. dimethylallyl-diphosphate:naringenin 8-dimethylallyltransferase (NGNDMAT)
   Dimethylallyl diphosphate + Naringenin ⇌ Flavaprenin + Diphosphate  (cytosol)
   Genes: QZ04_RS02735 or WP_012104277.1

12. 1-hydroxy-2-methyl-2-(E)-butenyl 4-diphosphate reductase (ipdp) (IPDPS), EC 1.17.1.2
   1-hydroxy-2-methyl-2-(E)-butenyl 4-diphosphate + H+ + NADH → H2O + Isopentenyl diphosphate + NAD+  (cytosol)
   Genes: QZ04_RS01510 or ispH [WP_011191701.1]

13. geranylgeranyltranstransferase (GGTT), EC 2.5.1.81
   2-trans,6-trans,10-trans-geranylgeranyl diphosphate(3-) + Isopentenyl diphosphate → all-trans-Pentaprenyl diphosphate + Diphosphate  (cytosol)
   Genes: WP_002210177.1 or QZ04_RS17390

14. trans-pentaprenyltranstransferase (PPTT), EC 2.5.1.90
   Isopentenyl diphosphate + all-trans-Pentaprenyl diphosphate → all-trans-Hexaprenyl diphosphate + Diphosphate  (cytosol)
   Genes: QZ04_RS17390 or WP_002210177.1

15. trans-hexaprenyltranstransferase (HEXTT), EC 2.5.1.30
   all-trans-Hexaprenyl diphosphate + Isopentenyl diphosphate → all-trans-Heptaprenyl diphosphate + Diphosphate  (cytosol)
   Genes: QZ04_RS17390 or WP_002210177.1

16. all-trans-Heptaprenyltransferase (HETT), EC 2.5.1.90
   all-trans-Heptaprenyl diphosphate + Isopentenyl diphosphate → all-trans-Octaprenyl diphosphate + Diphosphate  (cytosol)
   Genes: WP_002210177.1 or QZ04_RS17390

17. isopentenyl-diphosphateNAD(P)+ oxidoreductase (IPDPS2), EC 1.17.1.2
   1-hydroxy-2-methyl-2-(E)-butenyl 4-diphosphate + H+ + NADPH → H2O + Isopentenyl diphosphate + NADP+  (cytosol)
   Genes: QZ04_RS01510 or ispH [WP_011191701.1]

18. S-prenyl-L-cysteine:oxygen oxidoreductase (PCYSOR)
   H2O + O2 + Prenyl-L-cysteine → L-cysteine + Hydrogen peroxide + Prenal  (cytosol)
   Genes: WP_038824845.1

19. solanesyl-diphosphate:4-hydroxybenzoate nonaprenyltransferase (SDPNPT)
   4-hydroxybenzoate + all-trans-Nonaprenyl diphosphate; solanesyl diphosphate ⇌ Nonaprenyl-4-hydroxybenzoate + Diphosphate  (cytosol)
   Genes: QZ04_RS12725